Fatty acid biosynthesis in an organism or community that the file does not name
Subsystem of AAA044D11 (joshamilton/Hamilton_acI_2017), a genome-scale metabolic model of an organism or community that the file does not name. It holds 25 reactions and 16 genes.
The model file names no subsystems; reactions are grouped by the subsystem or pathway that their identifiers have in BiGG, VMH, KEGG or MetaCyc, so a group may be only a fragment of its pathway.

1. Hexadecanoyl-[acyl-carrier protein]:malonyl-CoA, EC 1.3.1.9, 2.3.1.86
   (2E)-Hexadecenoyl-[acp] => hexadecanoyl-acp  (cytosol)
   Genes: AAA044D11_CDS_1958

2. hexadecanoyl-ACP:[acyl-carrier-protein] transferase
   hexadecanoyl-acp <=> Palmitoyl-CoA + ACP  (cytosol)
   Genes: AAA044D11_CDS_2007

3. malonyl-ACP:[acyl-carrier-protein] transferase, EC 2.3.1.39, 2.3.1.85, 2.3.1.86
   Malonyl-CoA + ACP <=> Malonyl-acyl-carrierprotein-  (cytosol)
   Genes: AAA044D11_CDS_2007

4. butyryl-[acyl-carrier protein]:malonyl-[acyl-carrier-protein], EC 2.3.1.179, 2.3.1.180, 2.3.1.41
   Butyryl-ACP + Malonyl-acyl-carrierprotein- => 3-Oxohexanoyl-[acp] + ACP  (cytosol)
   Genes: AAA044D11_CDS_2008 and AAA044D11_CDS_2010

5. (3R)-3-Hydroxyhexanoyl-[acyl-carrier-protein]:NADP+ oxidoreductase, EC 1.1.1.100, 2.3.1.85, 2.3.1.86
   D-3-Hydroxyhexanoyl-[acp] <=> 3-Oxohexanoyl-[acp]  (cytosol)
   Genes: AAA044D11_CDS_2161 or AAA044D11_CDS_2069 or AAA044D11_CDS_1957 or AAA044D11_CDS_1379 or AAA044D11_CDS_2029 or AAA044D11_CDS_2164 or AAA044D11_CDS_1580 or AAA044D11_CDS_2149 or AAA044D11_CDS_2018 or AAA044D11_CDS_1576

6. acetyl-CoA:[acyl-carrier-protein] S-acetyltransferase, EC 2.3.1.179, 2.3.1.180, 2.3.1.38
   ACP <=> Acetyl-ACP  (cytosol)
   Genes: AAA044D11_CDS_2008 and AAA044D11_CDS_2010

7. Acyl-[acyl-carrier-protein]:malonyl-[acyl-carrier-protein], EC 2.3.1.179, 2.3.1.180, 2.3.1.41
   Malonyl-acyl-carrierprotein- + Acetyl-ACP => Acetoacetyl-ACP + ACP  (cytosol)
   Genes: AAA044D11_CDS_2008 and AAA044D11_CDS_2010

8. (3R)-3-Hydroxybutanoyl-[acyl-carrier protein]:NADP+ oxidoreductase, EC 1.1.1.100, 2.3.1.85, 2.3.1.86
   (R)-3-Hydroxybutanoyl-[acyl-carrier protein] <=> Acetoacetyl-ACP  (cytosol)
   Genes: AAA044D11_CDS_2161 or AAA044D11_CDS_2069 or AAA044D11_CDS_1957 or AAA044D11_CDS_1379 or AAA044D11_CDS_2029 or AAA044D11_CDS_2164 or AAA044D11_CDS_1580 or AAA044D11_CDS_2149 or AAA044D11_CDS_2018 or AAA044D11_CDS_1576

9. hexanoyl-[acyl-carrier protein]:malonyl-[acyl-carrier-protein], EC 2.3.1.179, 2.3.1.180, 2.3.1.41
   Hexanoyl-ACP + Malonyl-acyl-carrierprotein- => 3-oxooctanoyl-acp + ACP  (cytosol)
   Genes: AAA044D11_CDS_2008 and AAA044D11_CDS_2010

10. (3R)-3-Hydroxyoctanoyl-[acyl-carrier-protein]:NADP+ oxidoreductase, EC 1.1.1.100, 2.3.1.85, 2.3.1.86
   (R)-3-Hydroxyoctanoyl-[acyl-carrier protein] <=> 3-oxooctanoyl-acp  (cytosol)
   Genes: AAA044D11_CDS_2161 or AAA044D11_CDS_2069 or AAA044D11_CDS_1957 or AAA044D11_CDS_1379 or AAA044D11_CDS_2029 or AAA044D11_CDS_2164 or AAA044D11_CDS_1580 or AAA044D11_CDS_2149 or AAA044D11_CDS_2018 or AAA044D11_CDS_1576

11. dodecanoyl-[acyl-carrier-protein]:malonyl-[acyl-carrier-protein], EC 2.3.1.179, 2.3.1.180, 2.3.1.41
   Dodecanoyl-ACP + Malonyl-acyl-carrierprotein- => 3-oxotetradecanoyl-acp + ACP  (cytosol)
   Genes: AAA044D11_CDS_2008 and AAA044D11_CDS_2010

12. (3R)-3-Hydroxytetradecanoyl-[acyl-carrier-protein]:NADP+, EC 1.1.1.100, 2.3.1.85, 2.3.1.86
   HMA <=> 3-oxotetradecanoyl-acp  (cytosol)
   Genes: AAA044D11_CDS_2161 or AAA044D11_CDS_2069 or AAA044D11_CDS_1957 or AAA044D11_CDS_1379 or AAA044D11_CDS_2029 or AAA044D11_CDS_2164 or AAA044D11_CDS_1580 or AAA044D11_CDS_2149 or AAA044D11_CDS_2018 or AAA044D11_CDS_1576

13. Decanoyl-[acyl-carrier protein]:malonyl-[acyl-carrier-protein], EC 2.3.1.179, 2.3.1.180, 2.3.1.41
   Decanoyl-ACP + Malonyl-acyl-carrierprotein- => 3-oxododecanoyl-acp + ACP  (cytosol)
   Genes: AAA044D11_CDS_2008 and AAA044D11_CDS_2010

14. (3R)-3-Hydroxydodecanoyl-[acyl-carrier-protein]:NADP+ oxidoreductase, EC 1.1.1.100, 2.3.1.85, 2.3.1.86
   D-3-Hydroxydodecanoyl-[acp] <=> 3-oxododecanoyl-acp  (cytosol)
   Genes: AAA044D11_CDS_2161 or AAA044D11_CDS_2069 or AAA044D11_CDS_1957 or AAA044D11_CDS_1379 or AAA044D11_CDS_2029 or AAA044D11_CDS_2164 or AAA044D11_CDS_1580 or AAA044D11_CDS_2149 or AAA044D11_CDS_2018 or AAA044D11_CDS_1576

15. Tetradecanoyl-[acyl-carrier protein]:malonyl-[acyl-carrier-protein], EC 2.3.1.179, 2.3.1.180, 2.3.1.41
   Myristoyl-ACP + Malonyl-acyl-carrierprotein- => 3-oxohexadecanoyl-acp + ACP  (cytosol)
   Genes: AAA044D11_CDS_2008 and AAA044D11_CDS_2010

16. (3R)-3-Hydroxypalmitoyl-[acyl-carrier-protein]:NADP+ oxidoreductase, EC 1.1.1.100, 2.3.1.85, 2.3.1.86
   R-3-hydroxypalmitoyl-acyl-carrierprotein- <=> 3-oxohexadecanoyl-acp  (cytosol)
   Genes: AAA044D11_CDS_2161 or AAA044D11_CDS_2069 or AAA044D11_CDS_1957 or AAA044D11_CDS_1379 or AAA044D11_CDS_2029 or AAA044D11_CDS_2164 or AAA044D11_CDS_1580 or AAA044D11_CDS_2149 or AAA044D11_CDS_2018 or AAA044D11_CDS_1576

17. Octanoyl-[acyl-carrier protein]:malonyl-[acyl-carrier-protein], EC 2.3.1.179, 2.3.1.180, 2.3.1.41
   Octanoyl-ACP + Malonyl-acyl-carrierprotein- => 3-oxodecanoyl-acp + ACP  (cytosol)
   Genes: AAA044D11_CDS_2008 and AAA044D11_CDS_2010

18. (3R)-3-Hydroxydecanoyl-[acyl-carrier-protein]:NADP+ oxidoreductase, EC 1.1.1.100, 2.3.1.85, 2.3.1.86
   (R)-3-Hydroxydecanoyl-[acyl-carrier protein] <=> 3-oxodecanoyl-acp  (cytosol)
   Genes: AAA044D11_CDS_2161 or AAA044D11_CDS_2069 or AAA044D11_CDS_1957 or AAA044D11_CDS_1379 or AAA044D11_CDS_2029 or AAA044D11_CDS_2164 or AAA044D11_CDS_1580 or AAA044D11_CDS_2149 or AAA044D11_CDS_2018 or AAA044D11_CDS_1576

19. Dodecanoyl-[acyl-carrier protein]:malonyl-CoA, EC 1.3.1.9, 2.3.1.86
   (2E)-Dodecenoyl-[acp] => Dodecanoyl-ACP  (cytosol)
   Genes: AAA044D11_CDS_1958

20. Butyryl-[acyl-carrier protein]:malonyl-CoA, EC 1.3.1.9, 2.3.1.86
   But-2-enoyl-[acyl-carrier protein] => Butyryl-ACP  (cytosol)
   Genes: AAA044D11_CDS_1958

21. Octanoyl-[acyl-carrier protein]:malonyl-CoA, EC 1.3.1.9, 2.3.1.86
   (2E)-Octenoyl-[acp] => Octanoyl-ACP  (cytosol)
   Genes: AAA044D11_CDS_1958

22. Tetradecanoyl-[acyl-carrier protein]:malonyl-CoA, EC 1.3.1.9, 2.3.1.86
   (2E)-Tetradecenoyl-[acp] => Myristoyl-ACP  (cytosol)
   Genes: AAA044D11_CDS_1958

23. Hexanoyl-[acyl-carrier protein]:malonyl-CoA, EC 1.3.1.9, 2.3.1.86
   (2E)-Hexenoyl-[acp] => Hexanoyl-ACP  (cytosol)
   Genes: AAA044D11_CDS_1958

24. Palmitate:CoA ligase (AMP-forming), EC 6.2.1.3
   Palmitate => Palmitoyl-CoA  (cytosol)
   Genes: AAA044D11_CDS_1583 or AAA044D11_CDS_1508

25. Decanoyl-[acyl-carrier protein]:malonyl-CoA, EC 1.3.1.9, 2.3.1.86
   (2E)-Decenoyl-[acp] => Decanoyl-ACP  (cytosol)
   Genes: AAA044D11_CDS_1958

Genes: AAA044D11_CDS_1958, AAA044D11_CDS_2161, AAA044D11_CDS_2069, AAA044D11_CDS_1957, AAA044D11_CDS_1379, AAA044D11_CDS_2029, AAA044D11_CDS_2164, AAA044D11_CDS_1580, AAA044D11_CDS_2149, AAA044D11_CDS_2018, AAA044D11_CDS_1576, AAA044D11_CDS_2008, AAA044D11_CDS_2010, AAA044D11_CDS_2007, AAA044D11_CDS_1583, AAA044D11_CDS_1508